Pseudomonas (asaldivar93/cobra): Reactions with no subsystem (part 7 of 7)
Organism: an organism or community that the file does not name
1268 reactions and 2844 genes.

reaction | equation | compartment | EC | gene rule | PMID
_RXN1G_289_Psas | C85-cis-methoxy-mycolate-pks13 + CPD1G-69 <-> 6-O-cis-methoxy-mycolyl-beta-D-mannopyranosyl-1-phosphoheptaprenol + PKS13 | cytosol | - | G185E-8098 | -
_RXN1G_1436_Psas | 6-O-cis-methoxy-mycolyl-trehalose 6-phosphate + H2O -> CPD1G-1345 + Phosphate | cytosol | - | G185E-6208 or G185E-7677 | -
_RXN1G_1634_Psas | Mycobacterial-Arabinogalactans + CPD1G-1345 <-> arabinogalactan-cis-methoxy-mycolate + (Glc)2 | cytosol | - | G185E-8100 or G185E-6081 or G185E-4246 | -
_RXN1G_1637_Psas | Mycobacterial-Arabinogalactans + CPD1G-1354 <-> arabinogalactan-trans-keto-mycolate + (Glc)2 | cytosol | - | G185E-8100 or G185E-6081 or G185E-4246 | -
_RXN1G_1636_Psas | Mycobacterial-Arabinogalactans + CPD1G-1353 <-> arabinogalactan-cis-keto-mycolate + (Glc)2 | cytosol | - | G185E-8100 or G185E-6081 or G185E-4246 | -
_RXN1G_1635_Psas | Mycobacterial-Arabinogalactans + CPD1G-1346 <-> arabinogalactan-trans-methoxy-mycolate + (Glc)2 | cytosol | - | G185E-8100 or G185E-6081 or G185E-4246 | -
_RXN1G_1633_Psas | Mycobacterial-Arabinogalactans + CPD1G-1344 <-> CPD1G-1531 + (Glc)2 | cytosol | - | G185E-8100 or G185E-6081 or G185E-4246 | -
_RXN1G_1152_Psas | CPD1G-855 + (Glc)2 -> 2 CPD1G-1354 | cytosol | - | G185E-8100 or G185E-6081 or G185E-4246 | -
_RXN1G_1437_Psas | 6-O-trans-methoxy-mycolyl-trehalose 6-phosphate + H2O -> CPD1G-1346 + Phosphate | cytosol | - | G185E-6208 or G185E-7677 | -
_RXN1G_1438_Psas | 6-O-cis-keto-mycolyl-trehalose 6-phosphate + H2O -> CPD1G-1353 + Phosphate | cytosol | - | G185E-6208 or G185E-7677 | -
_RXN1G_1439_Psas | 6-O-trans-keto-mycolyl-trehalose 6-phosphate + H2O -> CPD1G-1354 + Phosphate | cytosol | - | G185E-6208 or G185E-7677 | -
_RXN1G_1435_Psas | 6'-O-mycolyltrehalose-6'phosphate + H2O -> CPD1G-1344 + Phosphate | cytosol | - | G185E-6208 or G185E-7677 | -
_RXN1G_874_Psas | 2 CPD1G-1344 -> 6-O-[(11E)-3-hydroxy-2-tetradecyloctadec-11-enoyl]-alpha-D-glucopyranosyl 6-O-[(11E)-3-hydroxy-2-tetradecyloctadec-11-enoyl]-alpha-D-glucopyranoside + (Glc)2 | cytosol | - | G185E-8100 or G185E-6081 or G185E-4246 | -
_RXN1G_3667_Psas | a trans-delta20-39-oxo-40-methyl-C60:1-[acp] <-> a trans-keto-C61-meroacyl-[acp] | cytosol | - | G185E-4635 | -
_12153_RXN_Psas | 4-Hydroxyphenylacetaldehyde + Nicotinamide adenine dinucleotide + H2O -> 2 PROTON cy + Nicotinamide adenine dinucleotide - reduced + 4 Hydroxyphenylacetic acid | cytosol | - | G-17925 | -
_RXN_8505_Psas | 4 Hydroxyphenylacetic acid + O2 + Flavin adenine dinucleotide reduced -> PROTON cy + 3-4-Dihydroxyphenylacetate + H2O + Flavin adenine dinucleotide oxidized | cytosol | - | G-2001 | -
_1131115_RXN_Psas | O2 + 3-4-Dihydroxyphenylacetate -> PROTON cy + trans,cis-5-Carboxymethyl-2-hydroxymuconate semialdehyde | cytosol | - | G-2003 or G-9767 | -
_CHMS_DEHYDROGENASE_RXN_Psas | trans,cis-5-Carboxymethyl-2-hydroxymuconate semialdehyde + Nicotinamide adenine dinucleotide + H2O -> 2 PROTON cy + 5-Carboxymethyl-2-hydroxymuconate + Nicotinamide adenine dinucleotide - reduced | cytosol | - | G-2004 | -
_53310_RXN_Psas | 5-Carboxymethyl-2-hydroxymuconate <-> (2R,3E)-5-oxopent-3-ene-1,2,5-tricarboxylate | cytosol | - | G-2005 | -
_RXN_10011_Psas | CPD-10767 + H2O -> CPD-10768 + Phosphate | cytosol | - | - | -
_RXN_10012_Psas | CPD-10768 + 5-Phospho-alpha-D-ribose 1-diphosphate <-> CPD-10770 + Diphosphate | cytosol | - | - | -
_RXN_10013_Psas | CPD-10770 + ATP <-> CPD-10771 + AMP | cytosol | - | - | -
_RXN_10014_Psas | CPD-10771 + (S)-2-Hydroxyglutarate <-> 7,8-dihydromethanopterin + Diphosphate | cytosol | - | - | -
_GUANYL_KIN_RXN_Psas | ATP + GMP <-> ADP + GDP | cytosol | - | HS07104 or AT2G41880 or YDR454C or EG10965 | -
_FCLEPIM_RXN_Psas | GDP-4-dehydro-6-deoxy-D-mannose <-> GDP-4-dehydro-beta-L-fucose | cytosol | - | AT1G73250 or EG11788 | -
_RXN_5721_Psas | (E,E)-2-amino-3-(3-oxoprop-1-enyl)but-2-enedioate -> Quinolinate + H2O + PROTON cy | cytosol | - | - | -
_GLYCINE__TRNA_LIGASE_RXN_Psas | TRNA(Gly) + Glycine + ATP <-> Glycyl-tRNA(Gly) + Diphosphate + AMP | cytosol | - | EG10409 or EG10410 | -
_HISTIDINE__TRNA_LIGASE_RXN_Psas | TRNA(His) + L-Histidine + ATP <-> L-Histidyl-tRNA(His) + Diphosphate + AMP | cytosol | - | EG10453 | -
_ASPARTATEKIN_RXN_Psas | 1-deoxy-1-(N6-lysino)-D-fructose + ATP -> 4-Phospho-L-aspartate + ADP | cytosol | - | G-55014 or G-4962 or G-4961 or G-5062 or G-5061 or G-5063 or AT3G02020 or G-58240 or BSU16760 or EG10590 or EG10998 or EG10550 | -
_L_ASPARTATE_OXID_RXN_Psas | 1-deoxy-1-(N6-lysino)-D-fructose + O2 -> PROTON cy + Iminoaspartate + Hydrogen peroxide | cytosol | - | AT5G14760 or EG10631 | -
_QUINOLINATE_SYNTHA_RXN_Psas | Dihydroxyacetone phosphate + Iminoaspartate -> Phosphate + Quinolinate + 2 H2O | cytosol | - | AT5G50210 or EG10630 | -
_ASPARTATE__TRNA_LIGASE_RXN_Psas | TRNA(Asp) + 1-deoxy-1-(N6-lysino)-D-fructose + ATP <-> L-Aspartyl-tRNA(Asp) + Diphosphate + AMP | cytosol | - | G-10740 or G-10741 or EG10097 | -
_ASPARTATE_RACEMASE_RXN_Psas | 1-deoxy-1-(N6-lysino)-D-fructose <-> Asp D | cytosol | - | G-11869 | -
_PHENYLALANINE__TRNA_LIGASE_RXN_Psas | TRNA(Phe) + L-Phenylalanine + ATP <-> L-Phenylalanyl-tRNA(Phe) + Diphosphate + AMP | cytosol | - | EG10710 or EG10709 | -
_VALINE__TRNA_LIGASE_RXN_Psas | TRNA(Val) + L-Valine + ATP <-> L-Valyl-tRNA(Val) + Diphosphate + AMP | cytosol | - | EG11067 | -
_XANTHOSINEPHOSPHORY_RXN_Psas | Xanthosine + Phosphate <-> Xanthine + Alpha-D-Ribose 1-phosphate | cytosol | - | HS02151 or G85 or EG12159 | -
_RXN0_1402_Psas | Alpha-D-Ribose 1-phosphate + ATP -> ADP + 1,5-di-O-phosphonato-alpha-D-ribofuranose + PROTON cy | cytosol | - | - | -
_NICOTINATEPRIBOSYLTRANS_RXN_Psas | Nicotinate + 5-Phospho-alpha-D-ribose 1-diphosphate + ATP + H2O -> Nicotinate D-ribonucleotide + Diphosphate + ADP + Phosphate | cytosol | - | YOR209C or EG10742 | -
_DAHPSYN_RXN_Psas | Phosphoenolpyruvate + D-Erythrose 4-phosphate + H2O -> 2-Dehydro-3-deoxy-D-arabino-heptonate 7-phosphate + Phosphate | cytosol | - | G-279 or EG10078 or EG10080 or EG10079 | -
_3_DEHYDROQUINATE_SYNTHASE_RXN_Psas | 2-Dehydro-3-deoxy-D-arabino-heptonate 7-phosphate -> 3-Dehydroquinate + Phosphate | cytosol | - | EG10074 or YDR127W or G-280 | -
_3_DEHYDROQUINATE_DEHYDRATASE_RXN_Psas | 3-Dehydroquinate <-> H2O + 3-Dehydroshikimate | cytosol | - | G-281 or G-32 or G-11731 or G-11160 or YDR127W or G-11730 or G-11738 or AT3G06350 or EG10076 | -
_RXN0_5183_Psas | Amylotriose + H2O -> Maltose + D-Glucose | cytosol | - | EG10565 | -
_AMYLOMALT_RXN_Psas | Amylotriose + Maltose -> Maltotetraose + D-Glucose | cytosol | - | AT5G64860 or G-1591 or AT2G40840 or EG10561 | -
_RXN0_5182_Psas | Maltotetraose + Phosphate -> Amylotriose + 1-O-phosphono-alpha-D-glucopyranose | cytosol | - | EG10560 | -
_RXN_12193_Psas | Maltose + Linear maltodextrin -> D-Glucose | cytosol | - | G-12578 | -
_RXN_9024_Psas | CPD0-1027 + H2O -> D-Glucose | cytosol | - | YIL099W | -
_RXN_9025_Psas | CPD0-1027 + Phosphate -> 1-O-phosphono-alpha-D-glucopyranose | cytosol | - | YPR160W or HS02178 or HS02099 or HS00949 | -
_RXN_19947_Psas | CPD0-971 -> CPD0-1027 | cytosol | - | HS08717 or YPR184W | -
_2_METHYLCITRATE_DEHYDRATASE_RXN_Psas | (2S,3S)-2-hydroxybutane-1,2,3-tricarboxylic acid -> Cis-2-Methylaconitate + H2O | cytosol | - | G-10383 or G6199 | -
_2739_RXN_Psas | Hpr-Histidine + Phosphoenolpyruvate -> Pyruvate + Hpr-pi-phospho-L-histidines | cytosol | - | EG10789 | -
_METHANOL_DEHYDROGENASE_RXN_Psas | Methanol + Nicotinamide adenine dinucleotide -> PROTON cy + Formaldehyde + Nicotinamide adenine dinucleotide - reduced | cytosol | - | G-12006 or G18NG-12424 or G3O-32155 | -
_BM_Peptidoglycan_Psas | 0.0001 Undecaprenyl-diphospho-N-acetylmuramoyl-L-alanyl-D-glutamyl-meso-2,6-diaminopimeloyl-D-alanyl-D-alanine [cytosol] + 7.6753e-06 CPD-17985 [periplasm] + 7.6753e-06 CPD0-2579 [periplasm] + 7.6753e-06 CPD-17986 [periplasm] + 7.6753e-06 CPD-18809 [periplasm] + 7.6753e-06 CPD-17987 [periplasm] + 7.6753e-06 CPD-17988 [periplasm] + 1.6735e-06 Gro-P-Teichoic-peptidoglycan [periplasm] -> Peptidoglycan [cytosol] | several | - | - | -
_FARNESYLTRANSTRANSFERASE_RXN_Psas | Farnesyl diphosphate + Isopentenyl diphosphate -> Geranylgeranyl diphosphate + Diphosphate | cytosol | - | AT4G36810 or AT2G23800 or AT3G14550 or AT2G18640 or AT1G49530 or G-9077 or GGPS1-C or YPL069C or G-11193 or HS07859 or G-11385 or G-11337 or G-12457 or G-17754 or G-27103 or G-27190 or G-44223 or G-44224 or G-44303 | -
_PDXJ_RXN_Psas | 1-Amino-3-(phosphohydroxy)propan-2-one + 1-deoxy-D-xylulose 5-phosphate -> PROTON cy + Pyridoxine 5'-phosphate + Phosphate + 2 H2O | cytosol | - | EG10693 | -
_PNPOXI_RXN_Psas | O2 + Pyridoxine 5'-phosphate -> Hydrogen peroxide + Pyridoxal 5'-phosphate | cytosol | - | G-15540 or YBR035C or HS03105 or EG11487 | -
_MALIC_NADP_RXN_Psas | L-Malate + Nicotinamide adenine dinucleotide phosphate -> Pyruvate + CO2 + Nicotinamide adenine dinucleotide phosphate - reduced | cytosol | - | G7293 or me1 | -
_MALATE__COA_LIGASE_RXN_Psas | L-Malate + Coenzyme A + ATP <-> Phosphate + (3S)-3-Carboxy-3-hydroxypropanoyl-CoA + ADP | cytosol | - | G-3284 or G-3285 | -
_ACYLCOASYN_RXN_Psas | 2,3,4-saturated fatty acid(1-) + Coenzyme A + ATP <-> 2,3,4-saturated fatty acyl CoA(4-) + Diphosphate + AMP | cytosol | - | AT3G05970 or AT5G27600 or HS07766 or HS06695 or HS05377 or HS02532 or HS00935 or HS01349 or HS15193 or HS04703 or YER015W or EG12357 or EG11530 | -
_ENOYL_COA_DELTA_ISOM_RXN_Psas | cis-3-Enoyl-CoA <-> 2,3-trans-enoyl CoA | cytosol | - | G-9338 or YLR284C or HS03615 or G1G01-2277 or G7212 or EG10279 | -
_4_HYDROXYPHENYLPYRUVATE_DIOXYGENASE_RXN_Psas | 3-(4-Hydroxyphenyl)pyruvate + O2 -> CO2 + Homogentisate | cytosol | - | G-2326 or G-9316 or G-10608 | -
_HOMOGENTISATE_12_DIOXYGENASE_RXN_Psas | O2 + Homogentisate -> PROTON cy + 4 Maleylacetoacetate | cytosol | - | HS03728 or G-9320 or G-9323 | -
_MALEYLACETOACETATE_ISOMERASE_RXN_Psas | 4 Maleylacetoacetate <-> 4 Fumarylacetoacetate | cytosol | - | HS02114 or G-9327 | -
_FUMARYLACETOACETASE_RXN_Psas | H2O + 4 Fumarylacetoacetate -> PROTON cy + Fumarate + Acetoacetate | cytosol | - | G-9329 or HS02536 | -
_DIAMINOPIMEPIM_RXN_Psas | LL-2,6-Diaminoheptanedioate -> Meso-2,6-Diaminoheptanedioate | cytosol | - | G-4881 or G-5086 or EG10209 | -
_RXN_15004_Psas | LysW-L-ornithine + H2O -> Ornithine + LysW-C-Terminal-L-Glutamate | cytosol | - | G-17816 | -
_ORNITHINE_RACEMASE_RXN_Psas | Ornithine <-> Orn D | cytosol | - | G-11574 or G-58279 | -
_ORNMUTST_RXN_Psas | Orn D <-> (2R,4S)-2,4-diaminopentanoate | cytosol | - | G-9592 or G-9593 | -
_LYSINE__TRNA_LIGASE_RXN_Psas | L-Lysine + TRNA(Lys) + ATP <-> L-Lysine-tRNA (Lys) + Diphosphate + AMP | cytosol | - | EG10553 or EG10552 | -
_RXN_17473_Psas | (S)-S-adenosyl-L-methionine + 6-[(4R,5R)-2-oxo-5-(sulfanylmethyl)imidazolidin-4-yl]hexanoic acid -> Biotin + 5'-Deoxyadenosine + L-Methionine + PROTON cy | cytosol | - | G-80657 or G-301 or AT2G43360 or EG10118 | -
_BIOTINLIG_RXN_Psas | a [biotin carboxyl-carrier protein]-L-lysine + Biotin + ATP -> Diphosphate + AMP + a [biotin carboxyl-carrier protein]-N6-biotinyl-L-lysine + PROTON cy | cytosol | - | AT2G25710 or EG10123 | -
_RXN_7101_Psas | 2 a [biotin carboxyl-carrier protein]-N6-biotinyl-L-lysine -> a [biotin carboxyl-carrier-protein dimer]-N6-biotinyl-L-lysine | cytosol | - | - | -
_HOMOSERKIN_RXN_Psas | L-Homoserine + ATP -> PROTON cy + O-Phospho-L-homoserine + ADP | cytosol | - | G-80660 or G-1361 or G-11197 or EG10999 | -
_THRESYN_RXN_Psas | O-Phospho-L-homoserine + H2O -> Phosphate + L-Threonine | cytosol | - | G-11198 or EG11000 | -
_RXN_15122_Psas | L-Threonine -> (2Z)-2-aminobut-2-enoic acid + H2O + PROTON cy | cytosol | - | HS05952 or HS06616 or EG10990 or EG10493 | -
_RXN_15121_Psas | (2Z)-2-aminobut-2-enoic acid -> 2-iminiobutanoate | cytosol | - | HS05952 or HS06616 or EG10990 or EG10493 or G-44600 or G-6564 or YAL012W or EG10582 or HS04050 | -
_THREONINE__TRNA_LIGASE_RXN_Psas | TRNA(Thr) + L-Threonine + ATP <-> L-Threonyl-tRNA(Thr) + Diphosphate + AMP | cytosol | - | EG11001 | -
_SUCCINATE_SEMIALDEHYDE_DEHYDROGENASE_RXN_Psas | Nicotinamide adenine dinucleotide + Succinic semialdehyde + H2O -> Nicotinamide adenine dinucleotide - reduced + 2 PROTON cy + Succinate | cytosol | - | AT1G79440 or HS03550 or G-11940 or G-58243 or EG10036 or G6811 | -
_RXN_13179_Psas | O-Phospho-4-hydroxy-L-threonine + Nicotinamide adenine dinucleotide <-> 1-Amino-3-(phosphohydroxy)propan-2-one + CO2 + Nicotinamide adenine dinucleotide - reduced | cytosol | - | EG10691 | -
_RXN0_2382_Psas | L-Serine + Indole -> L-Tryptophan + H2O | cytosol | - | G-234 or G-2603 or G-2622 or AT5G54810 or AT5G38530 or EG11025 | -
_RXN_8665_Psas | L-Tryptophan + O2 -> L Formylkynurenine | cytosol | - | HS05502 or HS07771 or YJR078W or G-5762 or G-44210 | -
_ARYLFORMAMIDASE_RXN_Psas | L Formylkynurenine + H2O -> L Kynurenine + Formate + PROTON cy | cytosol | - | G-5761 or YJL060W or G-11450 or G-44209 | -
_KYNURENINASE_RXN_Psas | L Kynurenine + H2O -> PROTON cy + L-Alanine + Anthranilate | cytosol | - | G-5485 or G-11454 or HS03952 | -
_RXN_10724_Psas | Anthranilate + O2 + Flavin adenine dinucleotide reduced -> PROTON cy + 3 Hydroxyanthranilate + H2O + Flavin adenine dinucleotide oxidized | cytosol | - | G-12003 | -
_TRYPTOPHAN__TRNA_LIGASE_RXN_Psas | L-Tryptophan + TRNA(Trp) + ATP <-> AMP + Diphosphate + L-Tryptophanyl-tRNA(Trp) | cytosol | - | EG11030 | -
_CHORISMATEMUT_RXN_Psas | Chorismate -> Prephenate | cytosol | - | G-279 or G-286 or AT3G29200 or AT5G10870 or AT1G69370 or G-12215 or EG11039 or EG10707 | -
_PREPHENATEDEHYDROG_RXN_Psas | Prephenate + Nicotinamide adenine dinucleotide -> 3-(4-Hydroxyphenyl)pyruvate + CO2 + Nicotinamide adenine dinucleotide - reduced | cytosol | - | G-16085 or EG11039 | -
_CHORPYRLY_RXN_Psas | Chorismate -> 4-Hydroxybenzoate + Pyruvate | cytosol | - | G-17958 or G-34507 or G-44338 or G185E-7203 or G-55295 or G-58116 or G-58118 or EG11369 | -
_RXN_12345_Psas | Chorismate -> 3-[(1-carboxylatovinyl)oxy]benzoate + H2O | cytosol | - | G-12801 or G-17743 or G-11332 | -
_1_ACYLGLYCEROL_3_P_ACYLTRANSFER_RXN_Psas | Acyl-[acyl-carrier protein] + 1 Acyl sn glycerol 3 phosphate -> a 1,2-diacyl-sn-glycerol 3-phosphate + Acyl carrier protein | cytosol | - | G-10763 or AT4G30580 or YDL052C or EG11377 | -
_RXN_10462_Psas | Acyl-[acyl-carrier protein] + Glycerol 3-phosphate -> 1 Acyl sn glycerol 3 phosphate + Acyl carrier protein | cytosol | - | AT1G32200 or HS04350 or EG10740 | -
_RXN0_4301_Psas | Sedoheptulose 7-phosphate <-> D-Glycero-D-manno-heptose 7-phosphate | cytosol | - | G-11949 or G6106 | -
_RXN0_5114_Psas | O-Phospho-L-serine + H2O -> L-Serine + Phosphate | cytosol | - | AT1G18640 or HS07370 or EG10727 or EG11934 or EG10945 | -
_SERINE__TRNA_LIGASE_RXN_Psas | TRNA(Ser) + L-Serine + ATP <-> L-Seryl-tRNA(Ser) + Diphosphate + AMP | cytosol | - | G-11404 or EG10947 | -
_RXN_961_Psas | D-Ribulose 1,5-bisphosphate + O2 -> 2-Phosphoglycolate + 3-Phospho-D-glycerate + 2 PROTON cy | cytosol | - | AT5G38430 or AT1G67090 or AT5G38410 or ATCG00490 or AT5G38420 or G-526 or G-527 | -
_GPH_RXN_Psas | 2-Phosphoglycolate + H2O -> Glycolate + Phosphate | cytosol | - | AT5G47760 or AT5G36790 or AT5G36700 or EG10727 or EG11871 | -
_RXN_969_Psas | Glycolate + O2 -> Glyoxylate + Hydrogen peroxide | cytosol | - | AT3G14420 | -
_ARGINASE_RXN_Psas | H2O + L-Arginine -> Urea + Ornithine | cytosol | - | G-288 or HS04231 or HS01388 or YPL111W or G-9005 or AT4G08900 or G-11434 or G-11435 | -
_ARGININE__TRNA_LIGASE_RXN_Psas | TRNA(Arg) + L-Arginine + ATP <-> L-Arginyl-tRNA(Arg) + Diphosphate + AMP | cytosol | - | EG10071 | -
_ISOLEUCINE__TRNA_LIGASE_RXN_Psas | TRNA(Ile) + L-Isoleucine + ATP <-> L-Isoleucyl-tRNA(Ile) + Diphosphate + AMP | cytosol | - | EG10492 | -
_HISTIDPHOS_RXN_Psas | L-Histidinol phosphate + H2O -> L-Histidinol + Phosphate | cytosol | - | G-10904 or AT4G39120 or G18NG-10362 or EG10727 or EG10445 | -
_SUCCDIAMINOPIMDESUCC_RXN_Psas | H2O + N-Succinyl-LL-2,6-diaminoheptanedioate -> LL-2,6-Diaminoheptanedioate + Succinate | cytosol | - | G-4921 or EG10208 | -
_DTMPKI_RXN_Psas | ATP + DTMP <-> ADP + DTDP | cytosol | - | G185E-7521 or AT5G59440 or HS09745 or YJR057W or EG12302 | -
_DTDPKIN_RXN_Psas | DTDP + ATP <-> DTTP + ADP | cytosol | - | HS04463 or HS00300 or G-12119 or AT4G09320 or YKL067W or EG10650 or EG10032 | -
_AIRCARBOXY_RXN_Psas | 5-Aminoimidazole ribonucleotide + CO2 -> 5-amino-1-(5-phospho-D-ribosyl)imidazole-4-carboxylate + 2 PROTON cy | cytosol | - | YOR128C or HS05155 | -
_CREATININASE_RXN_Psas | H2O + Creat <-> ((amino(imino)methyl)(methyl)amino)acetic acid | cytosol | - | G-8502 or G-8504 | -
_CREATINASE_RXN_Psas | H2O + ((amino(imino)methyl)(methyl)amino)acetic acid -> Urea + Sarcosine | cytosol | - | G-8505 or G-8521 | -
_SARCOX_RXN_Psas | O2 + H2O + Sarcosine -> Glycine + Formaldehyde + Hydrogen peroxide | cytosol | - | G-6484 or G-6483 or G-6482 or G-6481 or G-8522 | -
_GLUCONOLACT_RXN_Psas | D Glucono 1 5 lactone + H2O -> PROTON cy + D-Gluconate | cytosol | - | G-10110 | -
_GALACTARDEHYDRA_RXN_Psas | D-Galactarate -> 5 Dehydro 4 deoxy D glucarate + H2O | cytosol | - | EG12522 | -
_GALACTUROISOM_RXN_Psas | D-Galacturonate <-> D-Tagaturonate | cytosol | - | G-15952 or G81 | -
_RXN_11861_Psas | Gallic acid + O2 -> 2-Pyrone-4,6-dicarboxylate + H2O + PROTON cy | cytosol | - | G-2286 or G-2285 | -
_GALLATE_DIOXYGENASE_RXN_Psas | Gallic acid + O2 -> (1E)-4-oxobut-1-ene-1,2,4-tricarboxylic acid + 2 PROTON cy | cytosol | - | G-2262 or G-2261 or G-11555 or G1G01-2702 | -
_GLUCARDEHYDRA_RXN_Psas | D-Glucarate -> 5 Dehydro 4 deoxy D glucarate + H2O | cytosol | - | G-11994 or G-11997 or G7445 | -
_RXN_5822_Psas | Nicotinamide adenine dinucleotide phosphate + H2O -> Nicotinamide adenine dinucleotide + Phosphate | cytosol | - | G-6361 or EG10727 | -
_NADPYROPHOSPHAT_RXN_Psas | Nicotinamide adenine dinucleotide + H2O -> AMP + NMN + 2 PROTON cy | cytosol | - | YGL067W or G-6321 or G-6341 | -
_RXN_5841_Psas | NMN + H2O <-> N Ribosylnicotinamide + Phosphate | cytosol | - | G-6321 or G-6361 or HS05981 | -
_RIBOSYLNICOTINAMIDE_KINASE_RXN_Psas | N Ribosylnicotinamide + ATP -> PROTON cy + NMN + ADP | cytosol | - | G-6302 or G3O-4113 or EG11335 | -
_NMNNUCLEOSID_RXN_Psas | NMN + H2O -> D-Ribose 5-phosphate + Nicotinamide + PROTON cy | cytosol | - | - | -
_NICOTINAMID_RXN_Psas | Nicotinamide + H2O -> Ammonia + Nicotinate | cytosol | - | YGL037C or G-11947 or EG11135 | -
_GDPKIN_RXN_Psas | GDP + ATP <-> GTP + ADP | cytosol | - | HS04463 or HS00300 or AT4G09320 or YKL067W or EG10650 or EG10032 | -
_GDPPYPHOSKIN_RXN_Psas | ATP + GDP -> AMP + Guanosine 3',5'-bis(diphosphate) + PROTON cy | cytosol | - | EG10966 or EG10835 | -
_5512_RXN_Psas | (2R)-2-(carboxymethyl)-5-oxo-2,5-dihydrofuran-2-carboxylic acid -> PROTON cy + Cis,cis-Butadiene-1,2,4-tricarboxylate | cytosol | - | G-2287 or G-10852 | -
_RXN_9555_Psas | Cis-octadec-11-enoyl-[acyl-carrier protein] (n-C18:1) + H2O <-> (11Z)-octadec-11-enoate + Acyl carrier protein + PROTON pe | periplasm | - | EG11542 | -
_RXN_12130_Psas | 2 a reduced c-type cytochrome + Nitrous oxide + 2 PROTON pe -> 2 Cytochromes-C-Oxidized + Nitrogen + H2O | periplasm | - | G-255 or G-80455 | -
_NITRIC_OXIDE_REDUCTASE_RXN_Psas | 2 a reduced c-type cytochrome + 2 Nitric oxide + 2 PROTON pe -> 2 Cytochromes-C-Oxidized + Nitrous oxide + H2O | periplasm | - | G-15280 or G-15279 or G-15277 or G-15276 or G-15264 or G-15263 or G-15261 or G-15266 or G-15267 or G-253 or G-254 | -
_NITRITE_REDUCTASE_CYTOCHROME_RXN_Psas | a reduced c-type cytochrome + Nitrite + 2 PROTON pe -> Cytochromes-C-Oxidized + Nitric oxide + H2O | periplasm | - | G-10242 or G-11739 or G-15265 or G-15278 or G-15395 or G-80456 | - Closed in the default model.
_RXN_16691_Psas | CPD-17969 <-> CPD-18809 + PROTON pe + Di trans poly cis Undecaprenyl diphosphate | periplasm | - | - | -
_RXN_16687_Psas | CPD-17926 <-> CPD-17986 + Di trans poly cis Undecaprenyl diphosphate + PROTON pe | periplasm | - | - | -
_RXN_16690_Psas | CPD-17947 <-> CPD-17988 + Di trans poly cis Undecaprenyl diphosphate + PROTON pe | periplasm | - | - | -
_RXN_16689_Psas | CPD-17932 <-> CPD0-2579 + Di trans poly cis Undecaprenyl diphosphate + PROTON pe | periplasm | - | - | -
_RXN_16688_Psas | CPD-17968 <-> CPD-17987 + Di trans poly cis Undecaprenyl diphosphate + PROTON pe | periplasm | - | - | -
_RXN_16685_Psas | CPD-17927 <-> CPD-17985 + Di trans poly cis Undecaprenyl diphosphate + PROTON pe | periplasm | - | - | -
_RXN_15838_Psas | Nitrite + 2 PROTON pe + a reduced c-type cytochrome -> Nitric oxide + Cytochromes-C-Oxidized + H2O | periplasm | - | G-250 | - Closed in the default model.
_GTP_CYCLOHYDRO_I_RXN_Psas | GTP + H2O -> PROTON cy + Formate + (2R,3S)-3-(2-amino-4-oxo-3,4,7,8-tetrahydropteridin-6-yl)-2,3-dihydroxypropyl tetrahydrogen triphosphate | cytosol | - | G-6781 or AT3G07270 or HS05586 or BSU22780 or G-17940 or EG11375 | -
_H2NEOPTERINP3PYROPHOSPHOHYDRO_RXN_Psas | (2R,3S)-3-(2-amino-4-oxo-3,4,7,8-tetrahydropteridin-6-yl)-2,3-dihydroxypropyl tetrahydrogen triphosphate + H2O -> PROTON cy + Dihydroneopterin monophosphate + Diphosphate | cytosol | - | G-10191 or AT1G68760 or EG11138 | -
_DIHYDRONEOPTERIN_MONO_P_DEPHOS_RXN_Psas | Dihydroneopterin monophosphate + H2O -> Dihydroneopterin + Phosphate | cytosol | - | - | -
_H2NEOPTERINALDOL_RXN_Psas | Dihydroneopterin -> Glycolaldehyde + 6-hydroxymethyl dihydropterin | cytosol | - | G-6762 or AT3G11750 or G-15928 or G-34501 or EG11673 | -
_RXN_8818_Psas | 2-AMINOPHENOL + O2 -> (2Z,4E)-2-amino-6-oxohexa-2,4-dienoate | cytosol | - | G-10143 or G-10142 or G-11249 or G-11248 or G-10154 or G-10153 | -
_ALDOSE1EPIM_RXN_Psas | Beta D-Galactose <-> D-Galactose | cytosol | - | G-4582 or G-4661 or HS07125 or EG11698 | -
_GALACTOKIN_RXN_Psas | D-Galactose + ATP -> PROTON cy + Alpha-D-Galactose 1-phosphate + ADP | cytosol | - | G-182 or AT3G06580 or G-12066 or HS03112 or EG10363 | -
_RXN_16475_Psas | 5 Dehydro 4 deoxy D glucuronate -> (3R,4S)-2,3,4-trihydroxy-3,4-dihydro-2H-pyran-6-carboxylic acid | cytosol | - | - | -
_53117_RXN_Psas | 5 Dehydro 4 deoxy D glucuronate <-> (4S)-4,6-Dihydroxy-2,5-dioxohexanoate | cytosol | - | G-14833 or G-43933 or G7463 | -
_RXN_12171_Psas | Phosphate + Linear maltodextrin -> 1-O-phosphono-alpha-D-glucopyranose | cytosol | - | G-12579 | -
_RXN_12190_Psas | starch + H2O <-> Linear maltodextrin + Maltose + D-Glucose | extracellular | - | G-12577 | -
_RXN_13614_Psas | 1-nonanecarboxylate + ATP + Coenzyme A -> Decanoyl CoA + AMP + Diphosphate | cytosol | - | G-15306 or G-15307 | -
_DEOXYCYTIDINE_KINASE_RXN_Psas | Deoxycytidine + ATP -> DCMP + ADP | cytosol | - | HS08100 or BSU00140 or AT1G72040 | -
_RXN_7913_Psas | ATP + DCMP -> ADP + DCDP | cytosol | - | HS08663 or AT5G26667 or G-180 or EG11265 | -
_ADENYL_KIN_RXN_Psas | AMP + ATP -> 2 ADP | cytosol | - | HS07943 or YDR226W or AT5G60340 or EG10032 | -
_SYNEPHRINE_DEHYDRATASE_RXN_Psas | (-)-4-hydroxy-alpha-[(methylamino)methyl]benzenemethanol -> 4-Hydroxyphenylacetaldehyde + Mma | cytosol | - | - | -
_OCTOPAMINE_DEHYDRATASE_RXN_Psas | 1-(4-Hydroxyphenyl)-2-aminoethanol -> 4-Hydroxyphenylacetaldehyde + Ammonia | cytosol | - | - | -
_RXN6666_4_Psas | Dopamine + H2O + O2 -> 3,4-Dihydroxyphenylacetaldehyde + Ammonia + Hydrogen peroxide | cytosol | - | HS01798 or G-17923 or G-17924 | -
_RXN6666_5_Psas | 3,4-Dihydroxyphenylacetaldehyde + Nicotinamide adenine dinucleotide + H2O -> 2 PROTON cy + 3-4-Dihydroxyphenylacetate + Nicotinamide adenine dinucleotide - reduced | cytosol | - | HS01061 | -
_RXN_5821_Psas | Tyramine + O2 + H2O -> 4-Hydroxyphenylacetaldehyde + Ammonia + Hydrogen peroxide | cytosol | - | G-17923 or G-17924 | -
_GTP_CYCLOHYDRO_II_RXN_Psas | GTP + 3 H2O -> 2,5-Diamino-6-(ribosylamino)-4-(3H)-pyrimidinone 5'-phosphate + Formate + Diphosphate + 2 PROTON cy | cytosol | - | YBL033C or AT5G64300 or G-34500 or G-58286 or EG11331 | -
_RXN_15730_Psas | 2,5-Diamino-6-(ribosylamino)-4-(3H)-pyrimidinone 5'-phosphate -> Dihydroneopterin monophosphate + H2O | cytosol | - | G-34499 | -
_RXN0_5225_Psas | N-(N-acetyl-4-O-(2-(acetylamino)-2-deoxy-beta-D-glucopyranosyl)-1,6-anhydro-beta-muramoyl)-L-alanyl-D-gamma-glutamyl-(6R)-6-carboxy-L-lysyl-D-alanine + H2O <-> N-Acetyl-D-glucosamine(anhydrous)N-Acetylmuramic acid + CPD0-1082 | cytosol | - | G-55111 or G6452 or EG10041 | -
_RXN0_5226_Psas | N-Acetyl-D-glucosamine(anhydrous)N-Acetylmuramic acid + H2O <-> 2-Acetamido-2-deoxy-D-glucose + (2R)-2-{[(1R,2S,3R,4R,5R)-4-(acetylamino)-2-hydroxy-6,8-dioxabicyclo[3.2.1]oct-3-yl]oxy}propanoic acid | cytosol | - | G-55108 or G6567 | -
_RXN0_6485_Psas | H2O -> CPD0-2350 + CPD0-2352 | cytosol | - | EG10859 | -
_RXN0_6481_Psas | CPD0-2352 + Phosphate -> CPD0-2354 + Ribonucleoside diphosphate | cytosol | - | - | -
_RXN0_6483_Psas | CPD0-2352 <-> CPD0-2354 + ribonucleoside 5'-monophosphate | cytosol | - | EG11547 or EG10858 | -
_RXN0_6480_Psas | CPD0-2354 + H2O -> an uncharged tRNA + a tRNA fragment | cytosol | - | EG10862 or EG30069 | -
_31265_RXN_Psas | CPD0-2352 + H2O -> CPD0-2353 + a tRNA fragment | cytosol | - | EG10862 or EG30069 | -
_RXN0_6484_Psas | CPD0-2353 -> an uncharged tRNA + a nucleoside 5'-monophosphate | cytosol | - | EG11547 or EG10858 | -
_RXN0_6479_Psas | CPD0-2351 + H2O <-> CPD0-2352 + a nucleoside 5'-monophosphate | cytosol | - | EG11620 or EG10743 | -
_RXN0_6482_Psas | CPD0-2353 + Phosphate -> an uncharged tRNA + Ribonucleoside diphosphate | cytosol | - | - | -
_RXN0_6478_Psas | H2O -> CPD0-2350 + CPD0-2351 | cytosol | - | EG10859 | -
_RXN0_4222_Psas | CPD0-2351 + H2O -> CPD0-2354 + ribonucleoside 5'-monophosphate | cytosol | - | G7175 | -
_RXN_16649_Psas | CPD-17927 + H2O <-> CPD-17926 + D-Alanine | periplasm | - | EG10203 or EG10201 or EG11893 or EG12867 or EG10202 or EG10748 or EG10605 or G7265 | -
_RXN_16665_Psas | CPD-17926 + Glycine <-> CPD-17969 + D-Alanine | periplasm | - | EG11253 | -
_RXN_16664_Psas | CPD-17926 + H2O <-> CPD-17968 + D-Alanine | periplasm | - | EG11253 | -
_RXN_16660_Psas | CPD-17926 + CPD-17931 <-> CPD-17947 + D-Alanine | periplasm | - | EG11253 or G6904 | -
_RXN_16659_Psas | CPD-17927 + CPD-17931 <-> CPD-17932 + D-Alanine | periplasm | - | EG10748 or EG10605 or EG10341 or EG10606 | -
_RXNMETA_12672_Psas | 3'-phosphoadenosine 5'-{3-[(3R)-4-({3-[(2-{[3,8-dioxooct-5-enoyl]sulfanyl}ethyl)amino]-3-oxopropyl}amino)-3-hydroxy-2,2-dimethyl-4-oxobutyl] dihydrogen diphosphate} + Nicotinamide adenine dinucleotide phosphate + H2O -> 3-oxo-5,6-dehydrosuberyl-CoA + Nicotinamide adenine dinucleotide phosphate - reduced + 2 PROTON cy | cytosol | - | G6708 | -
_RXNMETA_12671_Psas | 3'-phosphoadenosine 5'-{3-[(3R)-4-({3-[(2-{[3,8-dioxooct-5-enoyl]sulfanyl}ethyl)amino]-3-oxopropyl}amino)-3-hydroxy-2,2-dimethyl-4-oxobutyl] dihydrogen diphosphate} -> 2-oxepin-2(3H)-ylideneacetyl-CoA + H2O | cytosol | - | G6708 | -
_RXN1G_1151_Psas | 2 CPD1G-1353 <-> CPD1G-854 + (Glc)2 | periplasm | - | G185E-8100 or G185E-6081 or G185E-4246 | -
_RXN1G_1150_Psas | 2 CPD1G-1346 <-> CPD1G-853 + (Glc)2 | periplasm | - | G185E-8100 or G185E-6081 or G185E-4246 | -
_RXN1G_1149_Psas | 2 CPD1G-1345 <-> CPD1G-852 + (Glc)2 | periplasm | - | G185E-8100 or G185E-6081 or G185E-4246 | -
_AMP_DEPHOSPHORYLATION_RXN_Psas | AMP + H2O -> Adenosine + Phosphate | cytosol | - | HS04074 or HS05981 or EG10727 | -
_TYROSINE__TRNA_LIGASE_RXN_Psas | TRNA(Tyr) + L-Tyrosine + ATP <-> L-Tyrosyl-tRNA(Tyr) + Diphosphate + AMP | cytosol | - | EG11043 | -
_LEUCINE__TRNA_LIGASE_RXN_Psas | TRNA(Leu) + L-Leucine + ATP <-> L-Leucyl-tRNA(Leu) + Diphosphate + AMP | cytosol | - | EG10532 | -
_BETA_GLUCURONID_RXN_Psas | Acceptor beta-D-glucuronoside + H2O <-> D-Glucuronate + Alcohol | cytosol | - | G-58340 or EG11055 | -
_RXN_14693_Psas | D-Glucuronate <-> gluconuronate | cytosol | - | - | -
_GLUCUROISOM_RXN_Psas | gluconuronate <-> D-Fructuronate | cytosol | - | G-15952 or G81 | -
_AMINEPHEN_RXN_Psas | Phenethylamine + O2 + H2O -> Phenylacetaldehyde + Ammonia + Hydrogen peroxide | cytosol | - | G-10406 or EG13139 | -
_PHENDEHYD_RXN_Psas | Phenylacetaldehyde + H2O + Nicotinamide adenine dinucleotide -> Phenylacetic acid + Nicotinamide adenine dinucleotide - reduced + 2 PROTON cy | cytosol | - | G-11841 or G-38 or G-12088 or G-14769 or HS01061 or G7961 | -
_RXN_10819_Psas | Phenylacetic acid + ATP + Coenzyme A <-> Phenylacetyl-CoA + AMP + Diphosphate | cytosol | - | G-9384 or G-44233 | -
_OHMETPYRKIN_RXN_Psas | ATP + 4-Amino-5-hydroxymethyl-2-methylpyrimidine -> PROTON cy + ADP + 4-Amino-2-methyl-5-phosphomethylpyrimidine | cytosol | - | AT1G22940 or BSU11710 or G3O-33466 or G3O-34143 or G7259 or G7135 | -
_UDPKIN_RXN_Psas | UDP + ATP <-> UTP + ADP | cytosol | - | HS04463 or HS00300 or AT4G09320 or YKL067W or EG10650 or EG10032 | -
_CYTIKIN_RXN_Psas | Cytidine + ATP -> CMP + ADP + PROTON cy | cytosol | - | HS05429 or HS07003 or YNR012W or G-44363 or EG11701 | -
_XYLISOM_RXN_Psas | D-Xylose <-> D-Xylulose | cytosol | - | G-14645 or EG11074 | -
_PYRIDOXKIN_RXN_Psas | Pyridoxal + ATP -> Pyridoxal 5'-phosphate + PROTON cy + ADP | cytosol | - | G-15543 or G-15544 or G3O-10 or HS08466 or G6879 or G7259 | -
_PNKIN_RXN_Psas | ATP + Pyridoxine -> PROTON cy + ADP + Pyridoxine 5'-phosphate | cytosol | - | G3O-10 or HS08466 or G7259 | -
_LACTALDDEHYDROG_RXN_Psas | L-Lactaldehyde + Nicotinamide adenine dinucleotide + H2O -> L-Lactate + Nicotinamide adenine dinucleotide - reduced + 2 PROTON cy | cytosol | - | G-9416 or G-12540 or G-12538 or G-18013 or BSU31220 or EG10035 | -
_DM_ATP_cy_Psas | ATP + H2O -> ADP + Phosphate + PROTON cy | cytosol | - | - | -
_ou_CH4 | Methane (_CH4_ou) -> Methane (_CH4_ex) | extracellular | - | - | -
_ou_METOH | Methanol (_METOH_ou) <-> Methanol (_METOH_ex) | extracellular | - | - | -
_ou_O2 | O2 (_OXYGEN_MOLECULE_ou) -> O2 (_OXYGEN_MOLECULE_ex) | extracellular | - | - | -
_ou_NO3 | Nitrate (_NITRATE_ou) -> Nitrate (_NITRATE_ex) | extracellular | - | - | -
_ou_Pi | Phosphate (_Pi_ou) -> Phosphate (_Pi_ex) | extracellular | - | - | -
_ou_FE_2 | Fe2+ (_FE_2_ou) -> Fe2+ (_FE_2_ex) | extracellular | - | - | -
_ou_NA_ | Sodium (_NA__ou) -> Sodium (_NA__ex) | extracellular | - | - | -
_ou_MG_2 | Magnesium (_MG_2_ou) -> Magnesium (_MG_2_ex) | extracellular | - | - | -
_ou_CO_2 | Co2+ (_CO_2_ou) -> Co2+ (_CO_2_ex) | extracellular | - | - | -
_ou_CL_ | Chloride (_CL__ou) -> Chloride (_CL__ex) | extracellular | - | - | -
_ou_SO4 | Sulfate (_SULFATE_ou) -> Sulfate (_SULFATE_ex) | extracellular | - | - | -
_RXN_17391_Psas | CPD-17989 -> N-(N-acetyl-4-O-(2-(acetylamino)-2-deoxy-beta-D-glucopyranosyl)-1,6-anhydro-beta-muramoyl)-L-alanyl-D-gamma-glutamyl-(6R)-6-carboxy-L-lysyl-D-alanine | periplasm | - | EG11373 or EG10950 or EG10246 or G7533 or G7410 or G7457 or G6622 | -
_ATPPHOSPHORIBOSYLTRANS_RXN_Psas | ATP + 5-Phospho-alpha-D-ribose 1-diphosphate -> 1-(5-Phosphoribosyl)-ATP + Diphosphate | cytosol | - | G-216 or AT1G58080 or AT1G09795 or EG10449 | -
_HYDROXYMETHYLGLUTARYL_COA_LYASE_RXN_Psas | (3S)-3-hydroxy-3-methylglutaryl-CoA -> Acetoacetate + Acetyl-CoA | cytosol | - | G-9191 or HS04116 or G-12374 | -
_METHYLGLUTACONYL_COA_HYDRATASE_RXN_Psas | H2O + 3-Methylglutaconyl-CoA <-> (3S)-3-hydroxy-3-methylglutaryl-CoA | cytosol | - | HS07490 or G-12377 or G-43710 | -
_UDPACYLGLCNACDEACETYL_RXN_Psas | UDP-3-O-(3-hydroxytetradecanoyl)-N-acetylglucosamine + H2O -> UDP-3-O-[(3R)-3-hydroxytetradecanoyl]-alpha-D-glucosamine + Acetate | cytosol | - | EG10265 | -
_LIPIDXSYNTHESIS_RXN_Psas | H2O + UDP-2,3-bis(3-hydroxytetradecanoyl)glucosamine -> 2 PROTON cy + 2,3-Bis(3-hydroxytetradecanoyl)-beta-D-glucosaminyl 1-phosphate + UMP | cytosol | - | G-55034 or G-55035 or EG12666 | -
_OROPRIBTRANS_RXN_Psas | 5-Phospho-alpha-D-ribose 1-diphosphate + Orotate <-> Orotidine 5'-phosphate + Diphosphate | cytosol | - | AT3G54470 or BSU15560 or YML106W or YMR271C or EG10808 | -
_XMPXAN_RXN_Psas | (9-D-Ribosylxanthine)-5'-phosphate + H2O -> Xanthosine + Phosphate | cytosol | - | HS01216 or HS05981 | -
_RXN_16380_Psas | Octadecanoate (n-C18:0) + Coenzyme A + ATP <-> Stearoyl-CoA (n-C18:0CoA) + AMP + Diphosphate | cytosol | - | - | -
_RXN_16259_Psas | (2S,3S,4R,5R,6R)-5-acetamido-6-({[({[(2R,3S,4R,5R)-5-(2,4-dioxo-3,4-dihydropyrimidin-1(2H)-yl)-3,4-dihydroxytetrahydrofuran-2-yl]methoxy}phosphinato)oxy]phosphinato}oxy)-3,4-dihydroxytetrahydro-2H-pyran-2-carboxylate <-> DZOGQXKQLXAPND-ALERELDYSA-N | cytosol | - | G-10027 | -
_URATE_OXIDASE_RXN_Psas | Urate + O2 + H2O <-> 5-Hydroxyisourate + Hydrogen peroxide | cytosol | - | G-10284 | -
_35217_RXN_Psas | 5-Hydroxyisourate + H2O -> 5-Hydroxy-2-oxo-4-ureido-2,5-dihydro-1H-imidazole-5-carboxylate + PROTON cy | cytosol | - | G-10283 or AT5G58220 or G-17773 or G7058 | -
_BM_FAME_Psas | 1.5e-06 Octadecanoate (n-C18:0) -> FAME | cytosol | - | - | -
_BM_Cell_wall_Psas | 4.864e-06 KDO(2)-lipid IV(A) with laurate -> Cell_wall | cytosol | - | - | -